C_beijerinckii_791 (DriesClose/Validation-PaRMMoSaHN): gluconeogenesis I
Organism: an organism or community that the file does not name
22 reactions and 16 genes.

reaction | equation | compartment | EC | gene rule | PMID
(S)-malate:NAD+ oxidoreductase (decarboxylating) | NAD + L-Malate -> CO2 + Pyruvate + NADH | cytosol | 1.1.1.38 | HFBJIN_20495 or HFBJIN_26290 | -
ATP:pyruvate,water phosphotransferase | H2O + Pyruvate + ATP -> Phosphate + 3 H+ + AMP + Phosphoenolpyruvate | cytosol | 2.7.9.2 | - | -
ATP:oxaloacetate carboxy-lyase (transphosphorylating;phosphoenolpyruvate-forming) | ATP + Oxaloacetate <-> CO2 + ADP + Phosphoenolpyruvate | cytosol | 4.1.1.49 | - | -
2-phospho-D-glycerate hydro-lyase (phosphoenolpyruvate-forming) | 2-Phospho-D-glycerate <-> H2O + Phosphoenolpyruvate | cytosol | 4.2.1.11 | HFBJIN_03275 or HFBJIN_14035 | -
(S)-Malate:NADP+ oxidoreductase(oxaloacetate-decarboxylating) | NADP + L-Malate -> CO2 + Pyruvate + NADPH | cytosol | 1.1.1.40 | HFBJIN_20495 or HFBJIN_26290 | -
oxaloacetate carboxy-lyase (pyruvate-forming) | H+ + Oxaloacetate -> CO2 + Pyruvate | cytosol | 1.1.1.40 | HFBJIN_25400 or HFBJIN_20495 or HFBJIN_26290 | -
D-Fructose-1,6-bisphosphate 1-phosphohydrolase | H2O + D-fructose-1,6-bisphosphate -> Phosphate + D-fructose-6-phosphate | cytosol | 3.1.3.11 | HFBJIN_12860 or HFBJIN_23085 | -
D-glucose-6-phosphate aldose-ketose-isomerase | D-glucose-6-phosphate <-> D-fructose-6-phosphate | cytosol | 5.3.1.9 | HFBJIN_01820 | -
beta-D-Glucose 6-phosphate ketol-isomerase | beta-D-Glucose 6-phosphate <-> D-fructose-6-phosphate | cytosol | 5.3.1.9 | HFBJIN_01820 | -
D-fructose-1,6-bisphosphate D-glyceraldehyde-3-phosphate-lyase (glycerone-phosphate-forming) | D-fructose-1,6-bisphosphate <-> Glycerone-phosphate + Glyceraldehyde3-phosphate | cytosol | 4.1.2.13, 4.1.2.7 | HFBJIN_09820 or HFBJIN_15810 or HFBJIN_23135 | -
D-glyceraldehyde-3-phosphate aldose-ketose-isomerase | Glyceraldehyde3-phosphate <-> Glycerone-phosphate | cytosol | 5.3.1.1 | HFBJIN_03260 | -
Sedoheptulose 1,7-bisphosphate D-glyceraldehyde-3-phosphate-lyase | Sedoheptulose 1,7-bisphosphate <-> Glycerone-phosphate + D-Erythrose4-phosphate | cytosol | 4.1.2.13, 4.1.2.7 | HFBJIN_09820 or HFBJIN_15810 or HFBJIN_23135 | -
D-Fructose 1-phosphate D-glyceraldehyde-3-phosphate-lyase | D-fructose-1-phosphate <-> Glycerone-phosphate + D-Glyceraldehyde | cytosol | 4.1.2.13, 4.1.2.7 | HFBJIN_09820 or HFBJIN_15810 or HFBJIN_23135 | -
beta-D-fructose-1,6-bisphosphate D-glyceraldehyde-3-phosphate-lyase (glycerone-phosphate-forming) | 1,6-di-O-phosphonato-beta-D-fructofuranose <-> Glycerone-phosphate + Glyceraldehyde3-phosphate | cytosol | 4.1.2.13, 4.1.2.7 | HFBJIN_09820 or HFBJIN_15810 or HFBJIN_23135 | -
D-Glyceraldehyde-3-phosphate:NAD+ oxidoreductase(phosphorylating) | Phosphate + NAD + Glyceraldehyde3-phosphate <-> H+ + NADH + 1,3-Bisphospho-D-glycerate | cytosol | 1.2.1.12 | HFBJIN_03250 | -
ATP:3-phospho-D-glycerate 1-phosphotransferase | ATP + 3-Phosphoglycerate <-> ADP + 1,3-Bisphospho-D-glycerate | cytosol | 2.7.2.3 | HFBJIN_03255 | -
2-Phospho-D-glycerate 2,3-phosphomutase | 2-Phospho-D-glycerate <-> 3-Phosphoglycerate | cytosol | 5.4.2.12 | HFBJIN_03265 or HFBJIN_09090 | -
alpha-D-Glucose 6-phosphate ketol-isomerase | D-glucose-6-phosphate <-> beta-D-Glucose 6-phosphate | cytosol | 5.3.1.9 | HFBJIN_01820 | -
3-Phospho-D-erythronate hydro-lyase | 3-Phospho-D-erythronate <-> H2O + Phosphoenol-4-deoxy-3-tetrulosonate | cytosol | 4.2.1.11 | HFBJIN_03275 or HFBJIN_14035 | -
alpha-D-Glucose 6-phosphate ketol-isomerase | 6-O-phosphonato-alpha-D-glucopyranose <-> 6-O-phosphonato-beta-D-fructofuranose | cytosol | 5.3.1.9 | HFBJIN_01820 | -
beta-D-Fructose 1,6-bisphosphate 1-phosphohydrolase | H2O + 1,6-di-O-phosphonato-beta-D-fructofuranose -> Phosphate + 6-O-phosphonato-beta-D-fructofuranose | cytosol | 3.1.3.11 | HFBJIN_12860 or HFBJIN_23085 | -
Fructose-bisphosphatase | H2O + 1,6-di-O-phosphonato-beta-D-fructofuranose -> Phosphate + D-fructose-6-phosphate | cytosol | 3.1.3.11 | HFBJIN_12860 or HFBJIN_23085 | -

Genes: HFBJIN_20495, HFBJIN_26290, HFBJIN_25400, HFBJIN_03275, HFBJIN_14035, HFBJIN_12860, HFBJIN_23085, HFBJIN_01820, HFBJIN_03260, HFBJIN_03250, HFBJIN_09820, HFBJIN_15810, HFBJIN_23135, HFBJIN_03255, HFBJIN_03265, HFBJIN_09090